One subsystem of 144 (SBRG/bigg_models), a genome-scale metabolic model of an organism or community that the file does not name: 23 reactions and 24 genes.

reaction | equation | compartment | EC | gene rule | PMID
3-deoxy-D-arabino-heptulosonate 7-phosphate synthetase | H2O + D-Erythrose 4-phosphate + Phosphoenolpyruvate => 2-Dehydro-3-deoxy-D-arabino-heptonate 7-phosphate + Phosphate | cytosol | 2.5.1.54 | ECS88_2787 or ECS88_0770 or ECS88_1755 | -
3-dehydroquinate synthase | 2-Dehydro-3-deoxy-D-arabino-heptonate 7-phosphate => Phosphate + 3-Dehydroquinate | cytosol | 4.2.3.4 | ECS88_3774 | -
3-dehydroquinate dehydratase, irreversible | 3-Dehydroquinate => H2O + 3-Dehydroshikimate | cytosol | 4.2.1.10 | ECS88_1743 | -
Shikimate dehydrogenase | NADPH + H+ + 3-Dehydroshikimate <=> NADP+ + Shikimate | cytosol | 1.1.1.25, 1.1.1.282 | ECS88_1742 or ECS88_3669 | -
Shikimate kinase | Shikimate + ATP => ADP + Shikimate 5-phosphate + H+ | cytosol | 2.7.1.71 | ECS88_3775 or ECS88_0383 | -
3-phosphoshikimate 1-carboxyvinyltransferase | Phosphoenolpyruvate + Shikimate 5-phosphate <=> 5-O-(1-Carboxyvinyl)-3-phosphoshikimate + Phosphate | cytosol | 2.5.1.19 | ECS88_0936 | -
Chorismate synthase | 5-O-(1-Carboxyvinyl)-3-phosphoshikimate => Phosphate + chorismate | cytosol | 4.2.3.5 | ECS88_2477 | -
Anthranilate synthase | L-Glutamine + chorismate => H+ + Anthranilate + L-Glutamate + Pyruvate | cytosol | 4.1.3.27 | ECS88_1398 and ECS88_1399 | -
Acetyl-CoA:anthranilate acetyltransferase | Acetyl-CoA + Anthranilate => CoA + N-Acetylanthranilate | cytosol | - | ECS88_1558 | -
Anthranilate phosphoribosyltransferase | Anthranilate + 5-Phospho-alpha-D-ribose 1-diphosphate => Diphosphate + N-(5-Phospho-D-ribosyl)anthranilate | cytosol | 2.4.2.18 | ECS88_1398 | -
Phosphoribosylanthranilate isomerase (irreversible) | N-(5-Phospho-D-ribosyl)anthranilate => 1-(2-Carboxyphenylamino)-1-deoxy-D-ribulose 5-phosphate | cytosol | 5.3.1.24 | ECS88_1397 | -
Indole-3-glycerol-phosphate synthase | H+ + 1-(2-Carboxyphenylamino)-1-deoxy-D-ribulose 5-phosphate => H2O + C'-(3-Indolyl)-glycerol 3-phosphate + CO2 | cytosol | 4.1.1.48 | ECS88_1397 | -
Tryptophan synthase (indoleglycerol phosphate) | C'-(3-Indolyl)-glycerol 3-phosphate + L-Serine => Glyceraldehyde 3-phosphate + L-Tryptophan + H2O | cytosol | 4.2.1.20 | ECS88_1395 and ECS88_1396 | -
Tryptophanase (L-tryptophan) | H2O + L-Tryptophan <=> Indole + Ammonium + Pyruvate | cytosol | 4.1.99.1 | ECS88_4131 | -
Tryptophan synthase (indole) | L-Serine + Indole => L-Tryptophan + H2O | cytosol | 4.2.1.122, 4.2.1.20 | ECS88_1395 and ECS88_1396 | -
Tryptophan synthase (indoleglycerol phosphate) | C'-(3-Indolyl)-glycerol 3-phosphate => Glyceraldehyde 3-phosphate + Indole | cytosol | 4.1.2.8, 4.2.1.20 | ECS88_1395 and ECS88_1396 | -
Phenylalanine transaminase | 2-Oxoglutarate + L-Phenylalanine <=> Phenylpyruvate + L-Glutamate | cytosol | 2.6.1.1, 2.6.1.5, 2.6.1.57 | ECS88_4533 or ECS88_0956 or ECS88_4193 | -
Tyrosine transaminase | L-Tyrosine + 2-Oxoglutarate <=> 3-(4-Hydroxyphenyl)pyruvate + L-Glutamate | cytosol | 2.6.1.1, 2.6.1.5, 2.6.1.57 | ECS88_4533 or ECS88_0956 | -
Chorismate mutase | chorismate => Prephenate | cytosol | 5.4.99.5 | ECS88_2785 or ECS88_2786 | -
Prephenate dehydrogenase | Prephenate + NAD+ => 3-(4-Hydroxyphenyl)pyruvate + NADH + CO2 | cytosol | 1.3.1.12 | ECS88_2786 | -
Prephenate dehydratase | H+ + Prephenate => H2O + Phenylpyruvate + CO2 | cytosol | 4.2.1.51, 4.2.1.91 | ECS88_2785 | -
Quinate dehydrogenase | NAD+ + Quinate <=> NADH + 2 H+ + 3-Dehydroquinate | cytosol | 1.1.1.24, 1.1.1.282 | ECS88_1742 | -
Phospho-L-tyrosine phosphatase (periplasmic) | Phosphotyrosine + H2O => L-Tyrosine + Phosphate | periplasm | - | ECS88_4544 | -

Subsystem: Tyrosine, Tryptophan, and Phenylalanine Metabolism